FNEB6-bin-6 (celawson87/reverseEcology): Pantothenate and CoA biosynthesis
Organism: an organism or community that the file does not name
12 reactions and 11 genes.
The model file names no subsystems; reactions are grouped by the subsystem or pathway that their identifiers have in BiGG, VMH, KEGG or MetaCyc, so a group may be only a fragment of its pathway.

reaction | equation | compartment | EC | gene rule | PMID
rxn12510_c: ATP:pantothenate 4'-phosphotransferase | ATP + PAN <=> ADP + H+ + 4-phosphopantothenate | cytosol | 2.7.1.33 | FNEB6-bin-6_CDS_8675 or FNEB6-bin-6_CDS_5507 | -
rxn09177_c: 4 Phosphopantothenate L cysteine ligase | CTP + L-Cysteine + 4-phosphopantothenate => PPi + CMP + 2 H+ + (R)-4'-Phosphopantothenoyl-L-cysteine | cytosol | 6.3.2.5 | FNEB6-bin-6_CDS_4713 | -
rxn02341_c: N-[(R)-4'-Phosphopantothenoyl]-L-cysteine carboxy-lyase | H+ + (R)-4'-Phosphopantothenoyl-L-cysteine => CO2 + Phosphopantetheine | cytosol | 4.1.1.36 | FNEB6-bin-6_CDS_4713 and FNEB6-bin-6_CDS_4713 | -
rxn02175_c: ATP:pantetheine-4'-phosphate adenylyltransferase | ATP + Phosphopantetheine <=> PPi + Dephospho-CoA | cytosol | 2.7.7.3 | FNEB6-bin-6_CDS_7878 | -
rxn00100_c: ATP:dephospho-CoA 3'-phosphotransferase | ATP + Dephospho-CoA => ADP + CoA + H+ | cytosol | 2.7.1.24 | FNEB6-bin-6_CDS_6853 | -
rxn12512_c: 4 Phosphopantothenate L cysteine ligase | ATP + L-Cysteine + 4-phosphopantothenate => PPi + AMP + 2 H+ + (R)-4'-Phosphopantothenoyl-L-cysteine | cytosol | 6.3.2.5, 6.3.2.51 | FNEB6-bin-6_CDS_4713 | -
rxn01790_c: Pantoate NADP 2 oxidoreductase | NADP + Pantoate <=> NADPH + H+ + 2-Dehydropantoate | cytosol | 1.1.1.169 | FNEB6-bin-6_CDS_6677 | -
rxn00912_c: 5 10 Methylenetetrahydrofolate 3 methyl 2 oxobutanoate hydroxymethyltransferase | H2O + 3-Methyl-2-oxobutanoate + 5-10-Methylenetetrahydrofolate <=> Tetrahydrofolate + 2-Dehydropantoate | cytosol | 2.1.2.11 | FNEB6-bin-6_CDS_5765 or FNEB6-bin-6_CDS_5602 | -
rxn02186_c: 2,3-Dihydroxy-3-methylbutanoate:NADP+ oxidoreductase (isomerizing) | NADPH + H+ + ALCTT <=> NADP + 2,3-Dihydroxy-isovalerate | cytosol | 1.1.1.86 | FNEB6-bin-6_CDS_6677 or FNEB6-bin-6_CDS_6677 | -
rxn00898_c: 2,3-Dihydroxy-3-methylbutanoate hydro-lyase | 2,3-Dihydroxy-isovalerate => H2O + 3-Methyl-2-oxobutanoate | cytosol | 4.2.1.9 | FNEB6-bin-6_CDS_6680 | -
rxn06022_c: [Acyl-carrier-protein] 4'-pantetheine-phosphohydrolase | H2O + ACP => H+ + Phosphopantetheine + apo-ACP | cytosol | 3.1.4.14 | FNEB6-bin-6_CDS_5845 | -
rxn06023_c: CoA:apo-[acyl-carrier-protein] pantetheinephosphotransferase | CoA + apo-ACP <=> Adenosine 3-5-bisphosphate + H+ + ACP | cytosol | 2.7.8.-, 2.7.8.7 | FNEB6-bin-6_CDS_7415 | -